A KEGG organism pathway
Organism: Eremothecium cymbalariae (Eukaryotes > Fungi > Ascomycetes > Saccharomycetes)
Genes are placed on KEGG's reference pathway by orthology. The organism may not use every step.
Only part of this genome's gene assignments is listed here.

## Reaction sequence 1
(1) D-Fructose 6-phosphate => D-Glucosamine 6-phosphate. L-Glutamine + D-Fructose 6-phosphate <=> L-Glutamate + D-Glucosamine 6-phosphate (R00768, EC 2.6.1.16). Catalysed by glutamine---fructose-6-phosphate transaminase (isomerizing): Ecym_7395.
(2) D-Glucosamine 6-phosphate => N-Acetyl-D-glucosamine 6-phosphate. Acetyl-CoA + D-Glucosamine 6-phosphate <=> CoA + N-Acetyl-D-glucosamine 6-phosphate (R02058, EC 2.3.1.4). Catalysed by glucosamine-phosphate N-acetyltransferase: Ecym_1453.
(3) N-Acetyl-D-glucosamine 6-phosphate <=> N-Acetyl-alpha-D-glucosamine 1-phosphate (R08193, EC 5.4.2.3). Catalysed by phosphoacetylglucosamine mutase: Ecym_3014.
(4) N-Acetyl-alpha-D-glucosamine 1-phosphate => UDP-N-acetyl-alpha-D-glucosamine. UTP + N-Acetyl-alpha-D-glucosamine 1-phosphate <=> Diphosphate + UDP-N-acetyl-alpha-D-glucosamine (R00416, EC 2.7.7.23). Catalysed by UDP-N-acetylglucosamine/UDP-N-acetylgalactosamine diphosphorylase: Ecym_5628.

## Reaction sequence 2
(1) alpha-D-Glucose => alpha-D-Glucose 6-phosphate. ATP + alpha-D-Glucose <=> ADP + alpha-D-Glucose 6-phosphate (R01786, EC 2.7.1.1). Catalysed by hexokinase: Ecym_1038, Ecym_1144, Ecym_6001.
(2) alpha-D-Glucose 6-phosphate => D-Glucose 1-phosphate. D-Glucose 1-phosphate <=> alpha-D-Glucose 6-phosphate (R00959, EC 5.4.2.2). Catalysed by phosphoglucomutase: Ecym_2475, Ecym_4611.
(3) D-Glucose 1-phosphate => UDP-glucose. UTP + D-Glucose 1-phosphate <=> Diphosphate + UDP-glucose (R00289, EC 2.7.7.9). Catalysed by UTP--glucose-1-phosphate uridylyltransferase: Ecym_7240.

## Reaction sequence 3
(1) D-Mannose => D-Mannose 6-phosphate. ATP + D-Mannose <=> ADP + D-Mannose 6-phosphate (R01326, EC 2.7.1.1). Catalysed by hexokinase: Ecym_1038, Ecym_1144, Ecym_6001.
(2) D-Mannose 6-phosphate <=> D-Mannose 1-phosphate (R01818, EC 5.4.2.8). Catalysed by phosphomannomutase: Ecym_1533.
(3) D-Mannose 1-phosphate => GDP-mannose. GTP + D-Mannose 1-phosphate <=> Diphosphate + GDP-mannose (R00885, EC 2.7.7.13). Catalysed by mannose-1-phosphate guanylyltransferase: Ecym_2782.

## Further reactions
D-Fructose 6-phosphate <=> D-Mannose 6-phosphate. D-Mannose 6-phosphate <=> D-Fructose 6-phosphate (R00772, EC 5.3.1.8). Catalysed by mannose-6-phosphate isomerase: Ecym_4481.
N-Acetyl-alpha-D-galactosamine 1-phosphate => UDP-N-acetyl-D-galactosamine. UTP + N-Acetyl-alpha-D-galactosamine 1-phosphate <=> Diphosphate + UDP-N-acetyl-D-galactosamine (R10183, EC 2.7.7.83). Catalysed by UDP-N-acetylglucosamine/UDP-N-acetylgalactosamine diphosphorylase: Ecym_5628.
myo-Inositol => D-Glucuronate. myo-Inositol + Oxygen <=> D-Glucuronate + H2O (R01184, EC 1.13.99.1). Catalysed by inositol oxygenase: Ecym_1426.
alpha-D-Glucose 6-phosphate <=> D-Fructose 6-phosphate (R13199, EC 5.3.1.9). Catalysed by glucose-6-phosphate isomerase: Ecym_7041.
D-Fructose => D-Fructose 6-phosphate. ATP + D-Fructose <=> ADP + D-Fructose 6-phosphate (R00760, EC 2.7.1.1). Catalysed by hexokinase: Ecym_1038, Ecym_1144, Ecym_6001.
D-Glucosamine => D-Glucosamine 6-phosphate. ATP + D-Glucosamine <=> ADP + D-Glucosamine 6-phosphate (R01961, EC 2.7.1.1). Catalysed by hexokinase: Ecym_1038, Ecym_1144, Ecym_6001.

The pathway described above: Biosynthesis of nucleotide sugars - Eremothecium cymbalariae
KEGG pathway erc01250
Class: Pathway map

## Modules complete in this genome
UDP-Glc biosynthesis, Glc => UDP-Glc (M00549)
UDP-GlcNAc biosynthesis, eukaryotes, Fru-6P => UDP-GlcNAc (M00892)
GDP-Man biosynthesis, Man => GDP-Man (M01015)
GDP-Man biosynthesis, Fru-6P => GDP-Man (M01000)
